One subsystem of 1262767.0 (lanl/friendlyNets), a genome-scale metabolic model of Catenibacterium sp. CAG:290: 13 reactions and 10 genes.
The model file names no subsystems; reactions are grouped by the subsystem or pathway that their identifiers have in BiGG, VMH, KEGG or MetaCyc, so a group may be only a fragment of its pathway.

- N-Succinyl-L-2,6-diaminopimelate + H2O ⇌ Succinate + LL-2,6-Diaminopimelate in the cytosol. N-Succinyl-LL-2,6-diaminoheptanedioate amidohydrolase (EC 3.5.1.18), encoded by CDE28363.1.
- LL-2,6-Diaminopimelate ⇌ meso-2,6-Diaminopimelate in the cytosol. LL-2,6-Diaminoheptanedioate 2-epimerase (EC 5.1.1.7), encoded by CDE28081.1.
- UDP-N-acetylmuramoyl-L-alanyl-D-glutamate + ATP + meso-2,6-Diaminopimelate → UDP-N-acetylmuramoyl-L-alanyl-D-gamma-glutamyl-meso-2-6-diaminopimelate + ADP + Phosphate + H+ in the cytosol. UDP-N-acetylmuramoyl-L-alanyl-D-glutamate:(L)-meso-2,6-diaminoheptanedioate gamma-ligase (ADP-forming) (EC 6.3.2.13), encoded by CDE27330.1 or CDE28182.1.
- ATP + Ala-Ala + UDP-N-acetylmuramoyl-L-alanyl-D-gamma-glutamyl-meso-2-6-diaminopimelate → ADP + Phosphate + H+ + UDP-N-acetylmuramoyl-L-alanyl-D-glutamyl-6-carboxy-L-lysyl-D-alanyl- D-alanine in the cytosol. UDP-N-acetylmuramoyl-L-alanyl-D-glutamyl-meso-2,6-diaminoheptanedioate:D-alanyl-D-alanine ligase(ADP-forming) (EC 6.3.2.10, 6.3.2.15), encoded by CDE27846.1.
- H+ + meso-2,6-Diaminopimelate → L-Lysine + CO2 in the cytosol. meso-2,6-diaminoheptanedioate carboxy-lyase (L-lysine-forming) (EC 4.1.1.20), encoded by CDE28048.1.
- N-acetyl-LL-2,6-diaminopimelate + H2O ⇌ Acetate + LL-2,6-Diaminopimelate in the cytosol. N6-Acetyl-LL-2,6-diaminoheptanedioate amidohydrolase (EC 3.5.1.47), encoded by CDE27988.1.
- Pyruvate + L-Aspartate4-semialdehyde ⇌ (2S,4S)-4-Hydroxy-2,3,4,5-tetrahydrodipicolinate + H2O + H+ in the cytosol. L-aspartate-4-semialdehyde hydro-lyase [adding pyruvate and cyclizing; (2S,4S)-4-hydroxy-2,3,4,5-tetrahydrodipicolinate-forming] (EC 4.3.3.7), encoded by CDE28046.1.
- H2O + NADP + tetrahydrodipicolinate ⇌ NADPH + H+ + (2S,4S)-4-Hydroxy-2,3,4,5-tetrahydrodipicolinate in the cytosol. 2,3,4,5-tetrahydrodipicolinate:NADP+ 4-oxidoreductase, encoded by CDE28047.1.
- H2O + NAD + tetrahydrodipicolinate ⇌ NADH + H+ + (2S,4S)-4-Hydroxy-2,3,4,5-tetrahydrodipicolinate in the cytosol. 2,3,4,5-tetrahydrodipicolinate:NAD+ 4-oxidoreductase (EC 1.17.1.8), encoded by CDE28047.1.
- L-2-Amino-6-oxopimelate → H2O + H+ + tetrahydrodipicolinate in the cytosol. rxn03012 (EC 3.5.99.-), no gene assigned.
- tetrahydrodipicolinate + H2O + Acetyl-CoA → L-2-Acetamido-6-oxopimelate + CoA in the cytosol. Acetyl-CoA:L-2,3,4,5-tetrahydrodipicolinate N2-acetyltransferase (EC 2.3.1.89), encoded by CDE28082.1.
- L-Glutamate + L-2-Acetamido-6-oxopimelate → 2-Oxoglutarate + N-acetyl-LL-2,6-diaminopimelate in the cytosol. Acetyl-L,L-diaminopimelate aminotransferase (EC 2.6.1.-), no gene assigned.
- NADP + tetrahydrodipicolinate ⇌ NADPH + H+ + Dihydrodipicolinate in the cytosol. 2,3,4,5-Tetrahydrodipicolinate:NADP+ oxidoreductase (EC 1.3.1.26), encoded by CDE28047.1.

Subsystem: Lysine biosynthesis